# Cardiolipin Biosynthesis CL(i-13:0/i-21:0/i-12:0/a-25:0) (SMP0059954, PW060900)

Organism: Homo sapiens
Category: Disease

## Description
Cardiolipin (CL) is an important component of the inner mitochondrial membrane where it constitutes about 20% of the total lipid composition. It is essential for the optimal function of numerous enzymes that are involved in mitochondrial energy metabolism. (Wikipedia) Cardiolipin biosynthesis occurs mainly in the mitochondria, but there also exists an alternative synthesis route for CDP-diacylglycerol that takes place in the endoplasmic reticulum. This second route may supplement this pathway. All membrane-localized enzymes are coloured dark green in the image. First, dihydroxyacetone phosphate (or glycerone phosphate) from glycolysis is used by the cytosolic enzyme glycerol-3-phosphate dehydrogenase [NAD(+)] to synthesize sn-glycerol 3-phosphate. Second, the mitochondrial outer membrane enzyme glycerol-3-phosphate acyltransferase esterifies an acyl-group to the sn-1 position of sn-glycerol 3-phosphate to form 1-acyl-sn-glycerol 3-phosphate (lysophosphatidic acid or LPA). Third, the enzyme 1-acyl-sn-glycerol-3-phosphate acyltransferase converts LPA into phosphatidic acid (PA or 1,2-diacyl-sn-glycerol 3-phosphate) by esterifying an acyl-group to the sn-2 position of the glycerol backbone. PA is then transferred to the inner mitochondrial membrane to continue cardiolipin synthesis. Fourth, magnesium-dependent phosphatidate cytidylyltransferase catalyzes the conversion of PA into CDP-diacylglycerol. Fifth, CDP-diacylglycerol--glycerol-3-phosphate 3-phosphatidyltransferase synthesizes phosphatidylglycerophosphate (PGP). Sixth, phosphatidylglycerophosphatase and protein-tyrosine phosphatase dephosphorylates PGP to form phosphatidylglycerol (PG). Last, cardiolipin synthase catalyzes the synthesis of cardiolipin by transferring a phosphatidyl group from a second CDP-diacylglycerol to PG. It requires a divalent metal cation cofactor. Newly synthesized cardiolipins undergo remodeling, a process carried out by the enzyme tafazzin. A mutated tafazzin gene disrupts this post-synthetic remodeling and causes Barth syndrome (BTHS), an X-linked human disease (PMID: 16973164). BTHS patients seem to lack acyl specificity and consequently, many potential cardiolipin species can exist (PMID: 16226238).

## Reactions
1. NADH + Dihydroxyacetone phosphate + Hydrogen Ion => NAD + Glycerol 3-phosphate; catalyst: Glycerol-3-phosphate dehydrogenase [NAD(+)], cytoplasmic (GPD1)
2. Isotridecanoyl-CoA + Glycerol 3-phosphate => Coenzyme A + LPA(i-13:0/0:0); catalyst: Glycerol-3-phosphate acyltransferase 1, mitochondrial (GPAM)
3. LPA(i-13:0/0:0) + Isoheneicosanoyl-CoA => Coenzyme A + PA(i-13:0/i-21:0); catalyst: 1-acyl-sn-glycerol-3-phosphate acyltransferase epsilon (AGPAT5)
4. Cytidine triphosphate + PA(i-13:0/i-21:0) => CDP-DG(i-13:0/i-21:0) + Pyrophosphate; catalyst: Phosphatidate cytidylyltransferase 2 (CDS2); EC 2.7.7.41
5. CDP-DG(i-13:0/i-21:0) + Glycerol 3-phosphate => Cytidine monophosphate + PGP(i-13:0/i-21:0); catalyst: CDP-diacylglycerol--glycerol-3-phosphate 3-phosphatidyltransferase, mitochondrial (PGS1); EC 2.7.8.5
6. PGP(i-13:0/i-21:0) + Water => PG(i-13:0/i-21:0) + Phosphate; catalyst: Phosphatidylglycerophosphatase and protein-tyrosine phosphatase 1 (PTPMT1)
7. PG(i-13:0/i-21:0) + CDP-DG(i-12:0/a-25:0) => Cytidine monophosphate + CL(i-13:0/i-21:0/i-12:0/a-25:0); catalyst: Cardiolipin synthase (CRLS1)

## Linked pathways
Glycolysis via Dihydroxyacetone phosphate

## Proteins
Phosphatidate cytidylyltransferase 2 (CDS2, O95674); Cardiolipin synthase (CRLS1, Q9UJA2); CDP-diacylglycerol--glycerol-3-phosphate 3-phosphatidyltransferase, mitochondrial (PGS1, Q32NB8); Glycerol-3-phosphate acyltransferase 1, mitochondrial (GPAM, Q9HCL2); Glycerol-3-phosphate dehydrogenase [NAD(+)], cytoplasmic (GPD1, P21695); Phosphatidylglycerophosphatase and protein-tyrosine phosphatase 1 (PTPMT1, Q8WUK0); 1-acyl-sn-glycerol-3-phosphate acyltransferase epsilon (AGPAT5, Q9NUQ2)

## Metabolites
CDP-DG(i-12:0/a-25:0); CDP-DG(i-13:0/i-21:0); CL(i-13:0/i-21:0/i-12:0/a-25:0); Coenzyme A; Cytidine monophosphate; Cytidine triphosphate; Dihydroxyacetone phosphate; Glycerol 3-phosphate; Hydrogen Ion; Isoheneicosanoyl-CoA; Isotridecanoyl-CoA; LPA(i-13:0/0:0); NAD; NADH; PA(i-13:0/i-21:0); PG(i-13:0/i-21:0); PGP(i-13:0/i-21:0); Phosphate; Pyrophosphate; Water

## References
PMID 16678169, PMID 21173190, PMID 22409430, PMID 18238778, PMID 16460752, PMID 24549054, PMID 7772607, PMID 14702039, PMID 17974005